Propanoate metabolism in Anaeromyxobacter sp. (strain Fw109-5)
Subsystem of Path2Models BMID000000140446, a genome-scale metabolic model of Anaeromyxobacter sp. (strain Fw109-5). It holds 21 reactions and 46 genes.
The model assigns no subsystems; reactions are grouped by the KEGG pathway of their KEGG reaction, so a group may be only a fragment of its pathway. Arrows are two-way because the pipeline did not curate directions.

1. Acetyl-CoA:acetyl-CoA C-acetyltransferase, EC 2.3.1.16, 2.3.1.9
   CoA + acetoacetyl-CoA(4-) <=> 2 acetyl-CoA(4-)  (intracellular)
   Genes: Anae109_0064 or Anae109_1504

2. 3-Oxopropanoate:NAD+ oxidoreductase (decarboxylating, CoA-acetylating), EC 1.2.1.-, 1.2.1.18, 1.2.1.27
   CoA + 3-oxopropanoate + NAD(+) <=> NADH(2-) + CO(2) + acetyl-CoA(4-)  (intracellular)
   Genes: Anae109_1665 or MetaCyc_GHMT_1676_MONOMER

3. 3-Oxopropanoate:NADP+ oxidoreductase (decarboxylating, CoA-acetylating), EC 1.2.1.-, 1.2.1.18
   CO(2) + acetyl-CoA(4-) + NADPH <=> CoA + 3-oxopropanoate + NADP(+)  (intracellular)
   Genes: Anae109_1665

4. 3-oxopropanoate:NADP+ oxidoreductase (CoA-malonylating), EC 1.2.1.-, 1.2.1.18, 1.2.1.75
   H(+) + malonyl-CoA(5-) + NADPH <=> CoA + 3-oxopropanoate + NADP(+)  (intracellular)
   Genes: Anae109_1665

5. Acetyl-CoA:carbon-dioxide ligase (ADP-forming), EC 6.4.1.2
   H(+) + malonyl-CoA(5-) + ADP + phosphate <=> acetyl-CoA(4-) + ATP + bicarbonate  (intracellular)
   Genes: Anae109_0694 or Anae109_0695 or Anae109_2311 or Anae109_2511

6. Propanoyl-CoA:carbon-dioxide ligase (ADP-forming), EC 6.4.1.3
   H(+) + (S)-methylmalonyl-CoA(5-) + ADP + phosphate <=> ATP + bicarbonate + propionyl-CoA(4-)  (intracellular)
   Genes: Anae109_0271

7. (S)-Methylmalonate semialdehyde:NAD+ oxidoreductase (CoA-propanoylating), EC 1.2.1.27
   CoA + NAD(+) + (S)-methylmalonate semialdehyde <=> NADH(2-) + CO(2) + propionyl-CoA(4-)  (intracellular)
   Genes: Anae109_1665

8. 3-Oxopropanoate:NAD+ oxidoreductase (decarboxylating, CoA-acetylating), EC 1.2.1.18
   H(+) + NADH(2-) + (R)-methylmalonyl-CoA(5-) <=> CoA + NAD(+) + (S)-methylmalonate semialdehyde  (intracellular)
   Genes: Anae109_1665

9. Propane-1,3-diol:NAD+ 1-oxidoreductase, EC 1.1.1.1, 1.1.1.202
   H(+) + NADH(2-) + propanal <=> propan-1-ol + NAD(+)  (intracellular)
   Genes: MetaCyc_GHMT_323_MONOMER or MetaCyc_GHMT_489_MONOMER or MetaCyc_GHMT_562_MONOMER or MetaCyc_GHMT_1055_MONOMER or MetaCyc_GHMT_1630_MONOMER or MetaCyc_GHMT_2580_MONOMER or MetaCyc_GHMT_2807_MONOMER or MetaCyc_GHMT_3008_MONOMER or MetaCyc_GHMT_3019_MONOMER or MetaCyc_GHMT_3098_MONOMER or MetaCyc_GHMT_3240_MONOMER or MetaCyc_GHMT_3241_MONOMER or MetaCyc_GHMT_3251_MONOMER or MetaCyc_GHMT_3595_MONOMER or MetaCyc_GHMT_3778_MONOMER

10. propanoyl-CoA:phosphate propanoyltransferase, EC 2.3.1.8, 2.3.1.n10
   CoA + propanoyl phosphate <=> propionyl-CoA(4-) + phosphate  (intracellular)
   Genes: Anae109_3100

11. Propionyladenylate:CoA propionyltransferase, EC 6.2.1.1, 6.2.1.17
   H(+) + AMP + propionyl-CoA(4-) <=> CoA + propanoyl-AMP(1-)  (intracellular)
   Genes: Anae109_1767 or Anae109_2586 or Anae109_3170 or Anae109_3461

12. ATP:propanoate adenylyltransferase, EC 2.8.3.1, 6.2.1.1, 6.2.1.17
   H(+) + ATP + propionate <=> diphosphate(3-) + propanoyl-AMP(1-)  (intracellular)
   Genes: Anae109_1767 or Anae109_2586 or Anae109_3170 or Anae109_3461

13. 3-Hydroxypropionyl-CoA hydro-lyase, EC 4.2.1.116, 4.2.1.17
   H2O + acryloyl-CoA(4-) <=> 3-hydroxypropanoyl-CoA(4-)  (intracellular)
   Genes: Anae109_4162

14. glycerone-phosphate phosphate-lyase (methylglyoxal-forming), EC 4.2.3.3
   methylglyoxal + phosphate <=> glycerone phosphate  (intracellular)
   Genes: Anae109_2526 or MetaCyc_GHMT_2550_MONOMER

15. (2S,3R)-3-Hydroxybutane-1,2,3-tricarboxylate hydro-lyase, EC 4.2.1.99
   (2S,3R)-3-hydroxybutane-1,2,3-tricarboxylate <=> (Z)-but-2-ene-1,2,3-tricarboxylate + H2O  (intracellular)
   Genes: Anae109_1252 or MetaCyc_GHMT_1259_MONOMER

16. ATP:propanoate phosphotransferase, EC 2.7.2.1, 2.7.2.15
   ATP + propionate <=> propanoyl phosphate + ADP  (intracellular)
   Genes: Anae109_1591 or Anae109_3099

17. 1-aminocyclopropane-1-carboxylate aminohydrolase (isomerizing), EC 3.5.99.7
   NH4(+) + 2-oxobutanoate <=> 1-aminocyclopropanecarboxylic acid zwitterion + H2O  (intracellular)
   Genes: MetaCyc_GHMT_2421_MONOMER

18. Succinate:CoA ligase (ADP-forming), EC 6.2.1.4, 6.2.1.5
   ADP + phosphate + succinyl-CoA(5-) <=> CoA + succinate(2-) + ATP  (intracellular)
   Genes: Anae109_2183 or Anae109_2184 or Anae109_3723 or Anae109_3724

19. Succinate:CoA ligase (GDP-forming), EC 6.2.1.4
   H(+) + CoA + succinate(2-) + GTP <=> GDP(2-) + phosphate + succinyl-CoA(5-)  (intracellular)
   Genes: Anae109_2183 or Anae109_2184 or Anae109_3723 or Anae109_3724

20. (R)-Methylmalonyl-CoA CoA-carbonylmutase, EC 5.4.99.2
   succinyl-CoA(5-) <=> (R)-methylmalonyl-CoA(5-)  (intracellular)
   Genes: Anae109_0281 or Anae109_1988 or Anae109_1989 or Anae109_3169

21. Methylmalonyl-CoA epimerase, EC 5.1.99.1
   (R)-methylmalonyl-CoA(5-) <=> (S)-methylmalonyl-CoA(5-)  (intracellular)
   Genes: Anae109_0349